One subsystem of pairedModel_5D01_Kbase.sbml_AS40_Kbase (ashi198/FBA_analysis), a genome-scale metabolic model of an organism or community that the file does not name: 217 reactions (part 2 of 2).
The model file names no subsystems; reactions are grouped by the subsystem or pathway that their identifiers have in BiGG, VMH, KEGG or MetaCyc, so a group may be only a fragment of its pathway.

- ATP [cytosol_0] + H2O [cytosol_0] + BIOT [extracellular space] → H plus [cytosol_0] + ADP [cytosol_0] + Phosphate [cytosol_0] + BIOT [cytosol_0]. Biotin ABC transporter, no gene assigned. PROTEIN_ASSOCIATION:(5D01.fsa_assembly.RAST.CDS.3352 or 5D01.fsa_assembly.RAST.CDS.3353 or 5D01.fsa_assembly.RAST.CDS.3354)
- ATP [cytosol_0] + H2O [cytosol_0] + Mn2 plus [extracellular space] → H plus [cytosol_0] + ADP [cytosol_0] + Phosphate [cytosol_0] + Mn2 plus [cytosol_0]. ABC type manganese permease complex, no gene assigned. PROTEIN_ASSOCIATION:(5D01.fsa_assembly.RAST.CDS.585 and 5D01.fsa_assembly.RAST.CDS.586 and 5D01.fsa_assembly.RAST.CDS.587 and 5D01.fsa_assembly.RAST.CDS.584)
- ATP [cytosol_0] + H2O [cytosol_0] + L Glutamine [extracellular space] → H plus [cytosol_0] + ADP [cytosol_0] + Phosphate [cytosol_0] + L Glutamine [cytosol_0]. ATP phosphohydrolase polar amino acid importing, no gene assigned. PROTEIN_ASSOCIATION:(5D01.fsa_assembly.RAST.CDS.884 or 5D01.fsa_assembly.RAST.CDS.882 or 5D01.fsa_assembly.RAST.CDS.3002 or 5D01.fsa_assembly.RAST.CDS.885 or 5D01.fsa_assembly.RAST.CDS.883)
- ATP [cytosol_0] + H2O [cytosol_0] + L Valine [extracellular space] → H plus [cytosol_0] + ADP [cytosol_0] + Phosphate [cytosol_0] + L Valine [cytosol_0]. nonpolar amino acid transporting ATPase, no gene assigned. PROTEIN_ASSOCIATION:(5D01.fsa_assembly.RAST.CDS.465 or 5D01.fsa_assembly.RAST.CDS.3204 or 5D01.fsa_assembly.RAST.CDS.3205 or 5D01.fsa_assembly.RAST.CDS.2913 or 5D01.fsa_assembly.RAST.CDS.2909 or (5D01.fsa_assembly.RAST.CDS.3275 or 5D01.fsa_assembly.RAST.CDS.462 or 5D01.fsa_assembly.RAST.CDS.1487) or (5D01.fsa_assembly.RAST.CDS.1484 or 5D01.fsa_assembly.RAST.CDS.3273 or 5D01.fsa_assembly.RAST.CDS.3202 or 5D01.fsa_assembly.RAST.CDS.4252 or 5D01.fsa_assembly.RAST.CDS.1739) or (5D01.fsa_assembly.RAST.CDS.3276 or 5D01.fsa_assembly.RAST.CDS.463 or 5D01.fsa_assembly.RAST.CDS.4250 or 5D01.fsa_assembly
- Methanol [extracellular space] ⇌ Methanol [cytosol_0]. Methanol diffusion, no gene assigned. PROTEIN_ASSOCIATION:Unknown
- ATP [cytosol_0] + H2O [cytosol_0] + Thiamin [extracellular space] → H plus [cytosol_0] + ADP [cytosol_0] + Phosphate [cytosol_0] + Thiamin [cytosol_0]. thiamine transport via ABC system, no gene assigned. PROTEIN_ASSOCIATION:(5D01.fsa_assembly.RAST.CDS.2016 and 5D01.fsa_assembly.RAST.CDS.2015 and 5D01.fsa_assembly.RAST.CDS.2014)
- ATP [cytosol_0] + H2O [cytosol_0] + tungstate [extracellular space] → H plus [cytosol_0] + ADP [cytosol_0] + Phosphate [cytosol_0] + tungstate [cytosol_0]. tungstate transport via ABC system periplasm, no gene assigned. PROTEIN_ASSOCIATION:(5D01.fsa_assembly.RAST.CDS.457 or 5D01.fsa_assembly.RAST.CDS.458 or 5D01.fsa_assembly.RAST.CDS.456)
- ATP [cytosol_0] + H2O [cytosol_0] + Glycerol [extracellular space] → H plus [cytosol_0] + ADP [cytosol_0] + Phosphate [cytosol_0] + Glycerol [cytosol_0]. TRANS RXNAVI 26732cebrachyexpGLYCEROL, no gene assigned. PROTEIN_ASSOCIATION:(5D01.fsa_assembly.RAST.CDS.121 or 5D01.fsa_assembly.RAST.CDS.118 or 5D01.fsa_assembly.RAST.CDS.119 or 5D01.fsa_assembly.RAST.CDS.123 or 5D01.fsa_assembly.RAST.CDS.120)
- ATP [cytosol_0] + H2O [cytosol_0] + Ala [extracellular space] → H plus [cytosol_0] + ADP [cytosol_0] + Phosphate [cytosol_0] + Ala [cytosol_0]. D alanyl D alanine DalaDala transport via ABC system periplasm, no gene assigned. PROTEIN_ASSOCIATION:5D01.fsa_assembly.RAST.CDS.3616
- Niacin [extracellular space] ⇌ Niacin [cytosol_0]. Nicotinate transport Plasma membrane, no gene assigned. PROTEIN_ASSOCIATION:Unknown
- Pyridoxal [extracellular space] ⇌ Pyridoxal [cytosol_0]. Pyridoxal transport, no gene assigned. PROTEIN_ASSOCIATION:Unknown
- 1 2 Diacyl sn glycerol dioctadecanoyl [extracellular space] → 1 2 Diacyl sn glycerol dioctadecanoyl [cytosol_0]. 1 2 diacylglycerol transport via flipping periplasm to cytoplasm n C18 0, no gene assigned. PROTEIN_ASSOCIATION:Unknown
- H2O [extracellular space] ⇌ H2O [cytosol_0]. TRANS RXNBWI 115401cemaizeexpOH, no gene assigned. PROTEIN_ASSOCIATION:AS40.fsa_assembly.RAST.CDS.716
- ATP [cytosol_0] + H2O [cytosol_0] + Phosphate [extracellular space] → H plus [cytosol_0] + ADP [cytosol_0] + 2 Phosphate [cytosol_0]. phosphate transporting ATPase, no gene assigned. PROTEIN_ASSOCIATION:(AS40.fsa_assembly.RAST.CDS.1683 or AS40.fsa_assembly.RAST.CDS.2139)
- H plus [extracellular space] + Nitrite [extracellular space] ⇌ H plus [cytosol_0] + Nitrite [cytosol_0]. nitrite transport in via proton symport reversible, no gene assigned. PROTEIN_ASSOCIATION:AS40.fsa_assembly.RAST.CDS.2825
- 2 H plus [cytosol_0] + H2 [cytosol_0] + Ubiquinone 8 [cytosol_0] → 2 H plus [extracellular space] + Ubiquinol 8 [cytosol_0]. hydrogenase ubiquinone 8 2 protons periplasm, no gene assigned. PROTEIN_ASSOCIATION:AS40.fsa_assembly.RAST.CDS.3146
- H plus [extracellular space] + Fumarate [extracellular space] → H plus [cytosol_0] + Fumarate [cytosol_0]. Transport of dicarboxylates extracellular, no gene assigned. PROTEIN_ASSOCIATION:AS40.fsa_assembly.RAST.CDS.2889
- 4 H plus [extracellular space] + ADP [cytosol_0] + Phosphate [cytosol_0] ⇌ 3 H plus [cytosol_0] + ATP [cytosol_0] + H2O [cytosol_0]. F1 ATPase, no gene assigned. PROTEIN_ASSOCIATION:((AS40.fsa_assembly.RAST.CDS.1291 and AS40.fsa_assembly.RAST.CDS.1290 and AS40.fsa_assembly.RAST.CDS.1289 and AS40.fsa_assembly.RAST.CDS.1382 and AS40.fsa_assembly.RAST.CDS.1383) or AS40.fsa_assembly.RAST.CDS.1292 or AS40.fsa_assembly.RAST.CDS.1293 or AS40.fsa_assembly.RAST.CDS.1294)
- H plus [cytosol_0] + Na plus [extracellular space] ⇌ H plus [extracellular space] + Na plus [cytosol_0]. TRANS RXNBWI 115525cemaizeexpNA plus, no gene assigned. PROTEIN_ASSOCIATION:(AS40.fsa_assembly.RAST.CDS.1195 or AS40.fsa_assembly.RAST.CDS.1043 or AS40.fsa_assembly.RAST.CDS.2420 or (AS40.fsa_assembly.RAST.CDS.3262 and AS40.fsa_assembly.RAST.CDS.2420) or AS40.fsa_assembly.RAST.CDS.3662 or AS40.fsa_assembly.RAST.CDS.1958)
- H plus [extracellular space] + Nitrate [extracellular space] → H plus [cytosol_0] + Nitrate [cytosol_0]. nitrate transport in via proton symport, no gene assigned. PROTEIN_ASSOCIATION:AS40.fsa_assembly.RAST.CDS.2825
- 2 H plus [cytosol_0] + Menaquinol 8 [cytosol_0] + Nitrate [cytosol_0] → 2 H plus [extracellular space] + Nitrite [cytosol_0] + H2O [cytosol_0] + Menaquinone 8 [cytosol_0]. Nitrate reductase Menaquinol 8 periplasm, no gene assigned. PROTEIN_ASSOCIATION:((AS40.fsa_assembly.RAST.CDS.2819 or AS40.fsa_assembly.RAST.CDS.2820) or AS40.fsa_assembly.RAST.CDS.2826)
- 3 H plus [extracellular space] + Nitrate [cytosol_0] + Cytochrome C red [cytosol_0] → Nitrite [cytosol_0] + H2O [cytosol_0] + Cytochrome C ox [cytosol_0]. Nitrate reductase cytochrome c type 2 protons translocated, no gene assigned. PROTEIN_ASSOCIATION:(AS40.fsa_assembly.RAST.CDS.2826 or (AS40.fsa_assembly.RAST.CDS.2819 or AS40.fsa_assembly.RAST.CDS.2820))
- H plus [extracellular space] + Adenosine [extracellular space] ⇌ H plus [cytosol_0] + Adenosine [cytosol_0]. TRANS RXN 203ce, no gene assigned. PROTEIN_ASSOCIATION:AS40.fsa_assembly.RAST.CDS.836
- 2 H plus [cytosol_0] + Ubiquinol 8 [cytosol_0] + Nitrate [cytosol_0] → 2 H plus [extracellular space] + Nitrite [cytosol_0] + H2O [cytosol_0] + Ubiquinone 8 [cytosol_0]. Nitrate reductase Ubiquinol 8 periplasm, no gene assigned. PROTEIN_ASSOCIATION:AS40.fsa_assembly.RAST.CDS.2826
- H plus [extracellular space] + Succinate [extracellular space] ⇌ H plus [cytosol_0] + Succinate [cytosol_0]. Transport of succinate extracellular, no gene assigned. PROTEIN_ASSOCIATION:AS40.fsa_assembly.RAST.CDS.2889
- 4 H plus [cytosol_0] + 0.5 O2 [cytosol_0] + cytochrome bo red [cytosol_0] → 2 H plus [extracellular space] + H2O [cytosol_0] + cytochrome bo ox [cytosol_0]. cytochrome bd oxidase 2 protons translocated, no gene assigned. PROTEIN_ASSOCIATION:Unknown
- H plus [extracellular space] + ARSENOBETAINE [extracellular space] ⇌ H plus [cytosol_0] + ARSENOBETAINE [cytosol_0]. arsenobetaine transport in via proton symport, no gene assigned. PROTEIN_ASSOCIATION:AS40.fsa_assembly.RAST.CDS.3173
- H plus [cytosol_0] + Acetate [cytosol_0] → H plus [extracellular space] + Acetate [extracellular space]. acetate reversible transport via proton symport, no gene assigned. PROTEIN_ASSOCIATION:Unknown
- H plus [extracellular space] + Deoxyuridine [extracellular space] ⇌ H plus [cytosol_0] + Deoxyuridine [cytosol_0]. TRANS RXN 108Fcp, no gene assigned. PROTEIN_ASSOCIATION:AS40.fsa_assembly.RAST.CDS.836
- PPi [cytosol_0] + H plus [cytosol_0] → H plus [extracellular space] + PPi [extracellular space]. phosphate ABC transporter permease protein, no gene assigned. PROTEIN_ASSOCIATION:AS40.fsa_assembly.RAST.CDS.1029
- H plus [extracellular space] + Inosine [extracellular space] ⇌ H plus [cytosol_0] + Inosine [cytosol_0]. TRANS RXNBWI 115572cemaizeexpINOSINE, no gene assigned. PROTEIN_ASSOCIATION:AS40.fsa_assembly.RAST.CDS.836
- H plus [extracellular space] + Cytidine [extracellular space] ⇌ H plus [cytosol_0] + Cytidine [cytosol_0]. Transport of cytidine extracellular, no gene assigned. PROTEIN_ASSOCIATION:AS40.fsa_assembly.RAST.CDS.836
- H plus [extracellular space] + Thymidine [extracellular space] ⇌ H plus [cytosol_0] + Thymidine [cytosol_0]. Transport of thymidine extracellular, no gene assigned. PROTEIN_ASSOCIATION:AS40.fsa_assembly.RAST.CDS.836
- H plus [extracellular space] + K plus [extracellular space] ⇌ H plus [cytosol_0] + K plus [cytosol_0]. TRANS RXN 3ce, no gene assigned. PROTEIN_ASSOCIATION:(AS40.fsa_assembly.RAST.CDS.1818 or AS40.fsa_assembly.RAST.CDS.1819)
- 2.5 H plus [cytosol_0] + Ubiquinol 8 [cytosol_0] + 0.5 O2 [cytosol_0] → 2.5 H plus [extracellular space] + H2O [cytosol_0] + Ubiquinone 8 [cytosol_0]. cytochrome oxidase bo3 ubiquinol 8 25 protons, no gene assigned. PROTEIN_ASSOCIATION:((AS40.fsa_assembly.RAST.CDS.3146 and AS40.fsa_assembly.RAST.CDS.3147) or AS40.fsa_assembly.RAST.CDS.1033)
- H plus [extracellular space] + Deoxyadenosine [extracellular space] ⇌ H plus [cytosol_0] + Deoxyadenosine [cytosol_0]. Transport of deoxyadenosine extracellular, no gene assigned. PROTEIN_ASSOCIATION:AS40.fsa_assembly.RAST.CDS.836
- H plus [extracellular space] + Uridine [extracellular space] ⇌ H plus [cytosol_0] + Uridine [cytosol_0]. Uridine permease, no gene assigned. PROTEIN_ASSOCIATION:AS40.fsa_assembly.RAST.CDS.836
- H plus [extracellular space] + Deoxycytidine [extracellular space] ⇌ H plus [cytosol_0] + Deoxycytidine [cytosol_0]. Transport of deoxycytidine extracellular, no gene assigned. PROTEIN_ASSOCIATION:AS40.fsa_assembly.RAST.CDS.836
- H plus [extracellular space] + Xylose [extracellular space] ⇌ H plus [cytosol_0] + Xylose [cytosol_0]. D xylose transport in via proton symport, no gene assigned. PROTEIN_ASSOCIATION:(AS40.fsa_assembly.RAST.CDS.3473 or AS40.fsa_assembly.RAST.CDS.2333)
- H plus [extracellular space] + L Alanine [extracellular space] ⇌ H plus [cytosol_0] + L Alanine [cytosol_0]. TRANS RXNBWI 115637cemaizeexpL ALPHA ALANINE, no gene assigned. PROTEIN_ASSOCIATION:AS40.fsa_assembly.RAST.CDS.1984
- Na plus [extracellular space] + L Alanine [extracellular space] ⇌ L Alanine [cytosol_0] + Na plus [cytosol_0]. Alanine Sodium symporter, no gene assigned. PROTEIN_ASSOCIATION:AS40.fsa_assembly.RAST.CDS.1984
- L Glutamate [extracellular space] + Na plus [extracellular space] ⇌ L Glutamate [cytosol_0] + Na plus [cytosol_0]. Na plus glutamate symport, no gene assigned. PROTEIN_ASSOCIATION:AS40.fsa_assembly.RAST.CDS.2390
- H plus [extracellular space] + L Glutamate [extracellular space] ⇌ H plus [cytosol_0] + L Glutamate [cytosol_0]. TRANS RXNBWI 115637cemaizeexpGLT, no gene assigned. PROTEIN_ASSOCIATION:Unknown
- H plus [extracellular space] + Deoxyguanosine [extracellular space] ⇌ H plus [cytosol_0] + Deoxyguanosine [cytosol_0]. deoxyguanosine transport in via proton symport periplasm, no gene assigned. PROTEIN_ASSOCIATION:AS40.fsa_assembly.RAST.CDS.836
- H plus [extracellular space] + Deoxyinosine [extracellular space] ⇌ H plus [cytosol_0] + Deoxyinosine [cytosol_0]. TRANS RXN 108Ecp, no gene assigned. PROTEIN_ASSOCIATION:AS40.fsa_assembly.RAST.CDS.836
- H plus [extracellular space] + D Alanine [extracellular space] ⇌ H plus [cytosol_0] + D Alanine [cytosol_0]. D alanine transport via proton symport, no gene assigned. PROTEIN_ASSOCIATION:AS40.fsa_assembly.RAST.CDS.1984
- H plus [extracellular space] + D Galactonate [extracellular space] ⇌ H plus [cytosol_0] + D Galactonate [cytosol_0]. TRANS RXN 16cp, no gene assigned. PROTEIN_ASSOCIATION:AS40.fsa_assembly.RAST.CDS.3467
- H plus [cytosol_0] + Phosphate [cytosol_0] → H plus [extracellular space] + Phosphate [extracellular space]. Inorganic phosphate transporter, no gene assigned. PROTEIN_ASSOCIATION:AS40.fsa_assembly.RAST.CDS.1029
- H plus [extracellular space] + K plus [extracellular space] + Zn2 plus [cytosol_0] ⇌ H plus [cytosol_0] + K plus [cytosol_0] + Zn2 plus [extracellular space]. ZN2t4, no gene assigned. PROTEIN_ASSOCIATION:AS40.fsa_assembly.RAST.CDS.1209
- H plus [extracellular space] + BET [extracellular space] ⇌ H plus [cytosol_0] + BET [cytosol_0]. Glycine betaine transport via proton symport reversible, no gene assigned. PROTEIN_ASSOCIATION:AS40.fsa_assembly.RAST.CDS.3173
- H plus [extracellular space] + Cd2 plus [cytosol_0] + K plus [extracellular space] ⇌ H plus [cytosol_0] + Cd2 plus [extracellular space] + K plus [cytosol_0]. cadminum transport out via antiport, no gene assigned. PROTEIN_ASSOCIATION:AS40.fsa_assembly.RAST.CDS.1209
- 2 H plus [cytosol_0] + 0.5 O2 [cytosol_0] + Menaquinol 8 [cytosol_0] → 2 H plus [extracellular space] + H2O [cytosol_0] + Menaquinone 8 [cytosol_0]. cytochrome oxidase bd menaquinol 8 2 protons periplasm, no gene assigned. PROTEIN_ASSOCIATION:(AS40.fsa_assembly.RAST.CDS.3146 or AS40.fsa_assembly.RAST.CDS.3147 or AS40.fsa_assembly.RAST.CDS.1033)
- H plus [extracellular space] + Mn2 plus [extracellular space] → H plus [cytosol_0] + Mn2 plus [cytosol_0]. manganese transport in via proton symport, no gene assigned. PROTEIN_ASSOCIATION:AS40.fsa_assembly.RAST.CDS.3297
- H plus [extracellular space] + L Fucose [extracellular space] ⇌ H plus [cytosol_0] + L Fucose [cytosol_0]. L fucose transport via proton symport, no gene assigned. PROTEIN_ASSOCIATION:(AS40.fsa_assembly.RAST.CDS.3573 or AS40.fsa_assembly.RAST.CDS.3302 or AS40.fsa_assembly.RAST.CDS.113)
- H plus [extracellular space] + Sulfate [extracellular space] ⇌ H plus [cytosol_0] + Sulfate [cytosol_0]. sulfate transport in via proton symport, no gene assigned. PROTEIN_ASSOCIATION:AS40.fsa_assembly.RAST.CDS.2067
- H plus [extracellular space] + PAN [extracellular space] ⇌ H plus [cytosol_0] + PAN [cytosol_0]. Pantothenate reversible transport via proton symport, no gene assigned. PROTEIN_ASSOCIATION:Unknown
- H plus [extracellular space] + L Serine [extracellular space] ⇌ H plus [cytosol_0] + L Serine [cytosol_0]. TRANS RXNBWI 115637cemaizeexpSER, no gene assigned. PROTEIN_ASSOCIATION:Unknown
- H plus [extracellular space] + L Threonine [extracellular space] ⇌ H plus [cytosol_0] + L Threonine [cytosol_0]. TRANS RXNBWI 115637cemaizeexpTHR, no gene assigned. PROTEIN_ASSOCIATION:Unknown
- H plus [extracellular space] + L Proline [extracellular space] ⇌ H plus [cytosol_0] + L Proline [cytosol_0]. TRANS RXNBWI 115637cemaizeexpPRO, no gene assigned. PROTEIN_ASSOCIATION:Unknown
- H plus [extracellular space] + L Cysteine [extracellular space] ⇌ H plus [cytosol_0] + L Cysteine [cytosol_0]. TRANS RXNBWI 115637cemaizeexpCYS, no gene assigned. PROTEIN_ASSOCIATION:Unknown
- H plus [extracellular space] + Putrescine [extracellular space] ⇌ H plus [cytosol_0] + Putrescine [cytosol_0]. Transport of putrescine extracellular, no gene assigned. PROTEIN_ASSOCIATION:Unknown
- H plus [extracellular space] + L Arginine [extracellular space] ⇌ H plus [cytosol_0] + L Arginine [cytosol_0]. TRANS RXNBWI 115637cemaizeexpARG, no gene assigned. PROTEIN_ASSOCIATION:Unknown
- H plus [extracellular space] + L Tyrosine [extracellular space] ⇌ H plus [cytosol_0] + L Tyrosine [cytosol_0]. TRANS RXNBWI 115637cemaizeexpTYR, no gene assigned. PROTEIN_ASSOCIATION:Unknown
- H plus [extracellular space] + Thiamin [extracellular space] ⇌ H plus [cytosol_0] + Thiamin [cytosol_0]. Thiamine transporter, no gene assigned. PROTEIN_ASSOCIATION:Unknown
- H plus [extracellular space] + L Tryptophan [extracellular space] ⇌ H plus [cytosol_0] + L Tryptophan [cytosol_0]. TRANS RXNBWI 115637cemaizeexpTRP, no gene assigned. PROTEIN_ASSOCIATION:Unknown
- H plus [extracellular space] + L Asparagine [extracellular space] ⇌ H plus [cytosol_0] + L Asparagine [cytosol_0]. TRANS RXNBWI 115637cemaizeexpASN, no gene assigned. PROTEIN_ASSOCIATION:Unknown
- H plus [extracellular space] + L Leucine [extracellular space] ⇌ H plus [cytosol_0] + L Leucine [cytosol_0]. TRANS RXNBWI 115637cemaizeexpLEU, no gene assigned. PROTEIN_ASSOCIATION:Unknown
- H plus [extracellular space] + L Phenylalanine [extracellular space] ⇌ H plus [cytosol_0] + L Phenylalanine [cytosol_0]. TRANS RXNBWI 115637cemaizeexpPHE, no gene assigned. PROTEIN_ASSOCIATION:Unknown
- H plus [extracellular space] + L Histidine [extracellular space] ⇌ H plus [cytosol_0] + L Histidine [cytosol_0]. TRANS RXNBWI 115637cemaizeexpHIS, no gene assigned. PROTEIN_ASSOCIATION:Unknown
- ATP [cytosol_0] + H2O [cytosol_0] + Heme [extracellular space] ⇌ H plus [cytosol_0] + ADP [cytosol_0] + Phosphate [cytosol_0] + Heme [cytosol_0]. Heme transport via ABC system, no gene assigned. PROTEIN_ASSOCIATION:Unknown
- H plus [extracellular space] + Glycine [extracellular space] ⇌ H plus [cytosol_0] + Glycine [cytosol_0]. TRANS RXNBWI 115637cemaizeexpGLY, no gene assigned. PROTEIN_ASSOCIATION:Unknown
- Na plus [extracellular space] + Glycine [extracellular space] ⇌ Glycine [cytosol_0] + Na plus [cytosol_0]. glycine transport in via sodium symport periplasm, no gene assigned. PROTEIN_ASSOCIATION:AS40.fsa_assembly.RAST.CDS.547
- H plus [extracellular space] + BIOT [extracellular space] ⇌ H plus [cytosol_0] + BIOT [cytosol_0]. Biotin uptake, no gene assigned. PROTEIN_ASSOCIATION:Unknown
- H plus [extracellular space] + L Aspartate [extracellular space] ⇌ H plus [cytosol_0] + L Aspartate [cytosol_0]. TRANS RXNBWI 115637cemaizeexpL ASPARTATE, no gene assigned. PROTEIN_ASSOCIATION:Unknown
- H plus [extracellular space] + L Isoleucine [extracellular space] ⇌ H plus [cytosol_0] + L Isoleucine [cytosol_0]. TRANS RXNBWI 115637cemaizeexpILE, no gene assigned. PROTEIN_ASSOCIATION:Unknown
- H plus [extracellular space] + L Lysine [cytosol_0] ⇌ H plus [cytosol_0] + L Lysine [extracellular space]. L lysine transport out via proton antiport reversible, no gene assigned. PROTEIN_ASSOCIATION:Unknown
- H plus [extracellular space] + Folate [extracellular space] ⇌ H plus [cytosol_0] + Folate [cytosol_0]. folate transport via proton simport, no gene assigned. PROTEIN_ASSOCIATION:Unknown
- H plus [extracellular space] + S Adenosyl L methionine [extracellular space] ⇌ H plus [cytosol_0] + S Adenosyl L methionine [cytosol_0]. S adenosylmethionine permease SAM3, no gene assigned. PROTEIN_ASSOCIATION:Unknown
- H plus [extracellular space] + Spermidine [cytosol_0] ⇌ H plus [cytosol_0] + Spermidine [extracellular space]. spermidine transport in via proton antiport, no gene assigned. PROTEIN_ASSOCIATION:Unknown
- H plus [extracellular space] + L Glutamine [extracellular space] ⇌ H plus [cytosol_0] + L Glutamine [cytosol_0]. TRANS RXNBWI 115637cemaizeexpGLN, no gene assigned. PROTEIN_ASSOCIATION:Unknown
- H plus [extracellular space] + L Valine [extracellular space] ⇌ H plus [cytosol_0] + L Valine [cytosol_0]. TRANS RXNBWI 115637cemaizeexpVAL, no gene assigned. PROTEIN_ASSOCIATION:Unknown
- H plus [extracellular space] + L Methionine [extracellular space] ⇌ H plus [cytosol_0] + L Methionine [cytosol_0]. TRANS RXNBWI 115637cemaizeexpMET, no gene assigned. PROTEIN_ASSOCIATION:Unknown
- H plus [extracellular space] + Riboflavin [extracellular space] ⇌ H plus [cytosol_0] + Riboflavin [cytosol_0]. riboflavin transport in via proton symport, no gene assigned. PROTEIN_ASSOCIATION:Unknown
- H plus [cytosol_0] + 2 Cl [extracellular space] → H plus [extracellular space] + 2 Cl [cytosol_0]. Chlorideproton antiport, no gene assigned. PROTEIN_ASSOCIATION:Unknown
- H plus [cytosol_0] + Ca2 plus [extracellular space] → H plus [extracellular space] + Ca2 plus [cytosol_0]. calcium transport inout via proton antiporter, no gene assigned. PROTEIN_ASSOCIATION:Unknown
- K plus [cytosol_0] → K plus [extracellular space]. TRANS RXN 187ce, no gene assigned. PROTEIN_ASSOCIATION:(AS40.fsa_assembly.RAST.CDS.2141 or AS40.fsa_assembly.RAST.CDS.1689 or AS40.fsa_assembly.RAST.CDS.3057)
- Ubiquinol 8 [cytosol_0] + cytochrome bo ox [cytosol_0] → 2 H plus [extracellular space] + Ubiquinone 8 [cytosol_0] + cytochrome bo red [cytosol_0]. cytochrome bo reductase ubiquinol 2 protons, no gene assigned. PROTEIN_ASSOCIATION:Unknown
- O2 [extracellular space] → O2 [cytosol_0]. TRANS RXNAVI 26568ce, no gene assigned. PROTEIN_ASSOCIATION:Unknown
- CO2 [extracellular space] ⇌ CO2 [cytosol_0]. CO2 transporter via diffusion, no gene assigned. PROTEIN_ASSOCIATION:Unknown
- Phosphoenolpyruvate [cytosol_0] + D Glucose [extracellular space] → Pyruvate [cytosol_0] + D glucose 6 phosphate [cytosol_0]. D glucose transport via PEP Pyr PTS, no gene assigned. PROTEIN_ASSOCIATION:Unknown
- ATP [cytosol_0] + H2O [cytosol_0] + Pb [cytosol_0] → H plus [cytosol_0] + ADP [cytosol_0] + Phosphate [cytosol_0] + Pb [extracellular space]. Lead Pb plus 2 ABC transporter, no gene assigned. PROTEIN_ASSOCIATION:(AS40.fsa_assembly.RAST.CDS.762 or AS40.fsa_assembly.RAST.CDS.385)
- ATP [cytosol_0] + H2O [cytosol_0] + Cd2 plus [cytosol_0] → H plus [cytosol_0] + ADP [cytosol_0] + Phosphate [cytosol_0] + Cd2 plus [extracellular space]. Cadmium translocating P type ATPase, no gene assigned. PROTEIN_ASSOCIATION:(AS40.fsa_assembly.RAST.CDS.762 or AS40.fsa_assembly.RAST.CDS.385)
- ATP [cytosol_0] + H2O [cytosol_0] + Cbl [extracellular space] → H plus [cytosol_0] + ADP [cytosol_0] + Phosphate [cytosol_0] + Cbl [cytosol_0]. ABC 5 RXNcp, no gene assigned. PROTEIN_ASSOCIATION:((AS40.fsa_assembly.RAST.CDS.1107 or AS40.fsa_assembly.RAST.CDS.2274) or AS40.fsa_assembly.RAST.CDS.2272 or AS40.fsa_assembly.RAST.CDS.2273 or AS40.fsa_assembly.RAST.CDS.2271)
- ATP [cytosol_0] + H2O [cytosol_0] + Cys Gly [extracellular space] → H plus [cytosol_0] + ADP [cytosol_0] + Phosphate [cytosol_0] + Cys Gly [cytosol_0]. oligopeptide transporting ATPase, no gene assigned. PROTEIN_ASSOCIATION:(AS40.fsa_assembly.RAST.CDS.172 or AS40.fsa_assembly.RAST.CDS.1625 or AS40.fsa_assembly.RAST.CDS.2258)
- NH3 [extracellular space] ⇌ NH3 [cytosol_0]. TRANS RXN 173ce, no gene assigned. PROTEIN_ASSOCIATION:(AS40.fsa_assembly.RAST.CDS.1008 or AS40.fsa_assembly.RAST.CDS.1010)
- ATP [cytosol_0] + H2O [cytosol_0] + Ni2 plus [extracellular space] → H plus [cytosol_0] + ADP [cytosol_0] + Phosphate [cytosol_0] + Ni2 plus [cytosol_0]. nickel transport via ABC system, no gene assigned. PROTEIN_ASSOCIATION:AS40.fsa_assembly.RAST.CDS.1772
- Nicotinamide ribonucleotide [extracellular space] ⇌ Nicotinamide ribonucleotide [cytosol_0]. NMN permease periplasm, no gene assigned. PROTEIN_ASSOCIATION:AS40.fsa_assembly.RAST.CDS.1481
- Fe2 plus [cytosol_0] ⇌ Fe2 plus [extracellular space]. iron II transport via diffusion extracellular to periplasm, no gene assigned. PROTEIN_ASSOCIATION:AS40.fsa_assembly.RAST.CDS.1134
- ATP [cytosol_0] + H2O [cytosol_0] + fe3 [extracellular space] → H plus [cytosol_0] + ADP [cytosol_0] + Phosphate [cytosol_0] + fe3 [cytosol_0]. ATP phosphohydrolase ferric ion transporting, no gene assigned. PROTEIN_ASSOCIATION:Unknown
- Co2 plus [cytosol_0] ⇌ Co2 plus [extracellular space]. cobalt Co plus 2 transport via diffusion extracellular to periplasm, no gene assigned. PROTEIN_ASSOCIATION:AS40.fsa_assembly.RAST.CDS.3718
- ATP [cytosol_0] + H2O [cytosol_0] + Hg2 plus [cytosol_0] → H plus [cytosol_0] + ADP [cytosol_0] + Phosphate [cytosol_0] + Hg2 plus [extracellular space]. Mercury Hg plus 2 ABC transporter periplasm, no gene assigned. PROTEIN_ASSOCIATION:(AS40.fsa_assembly.RAST.CDS.762 or AS40.fsa_assembly.RAST.CDS.385)
- ATP [cytosol_0] + H2O [cytosol_0] + Mn2 plus [extracellular space] → H plus [cytosol_0] + ADP [cytosol_0] + Phosphate [cytosol_0] + Mn2 plus [cytosol_0]. ABC type manganese permease complex, no gene assigned. PROTEIN_ASSOCIATION:(AS40.fsa_assembly.RAST.CDS.1124 and AS40.fsa_assembly.RAST.CDS.1128 and AS40.fsa_assembly.RAST.CDS.1126 and AS40.fsa_assembly.RAST.CDS.1125)
- ATP [cytosol_0] + H2O [cytosol_0] + Vitamin B12 [extracellular space] → H plus [cytosol_0] + ADP [cytosol_0] + Phosphate [cytosol_0] + Vitamin B12 [cytosol_0]. Vitamin ABC transport, no gene assigned. PROTEIN_ASSOCIATION:(AS40.fsa_assembly.RAST.CDS.2272 or AS40.fsa_assembly.RAST.CDS.2273 or AS40.fsa_assembly.RAST.CDS.2271)
- Methanol [extracellular space] ⇌ Methanol [cytosol_0]. Methanol diffusion, no gene assigned. PROTEIN_ASSOCIATION:Unknown
- ATP [cytosol_0] + H2O [cytosol_0] + Calomide [extracellular space] → H plus [cytosol_0] + ADP [cytosol_0] + Phosphate [cytosol_0] + Calomide [cytosol_0]. Adenosylcobalamin transport via ABC system periplasm, no gene assigned. PROTEIN_ASSOCIATION:(AS40.fsa_assembly.RAST.CDS.2272 or AS40.fsa_assembly.RAST.CDS.2273 or AS40.fsa_assembly.RAST.CDS.2271)
- ATP [cytosol_0] + H2O [cytosol_0] + Ala [extracellular space] → H plus [cytosol_0] + ADP [cytosol_0] + Phosphate [cytosol_0] + Ala [cytosol_0]. D alanyl D alanine DalaDala transport via ABC system periplasm, no gene assigned. PROTEIN_ASSOCIATION:(AS40.fsa_assembly.RAST.CDS.172 or AS40.fsa_assembly.RAST.CDS.1625 or AS40.fsa_assembly.RAST.CDS.2258)
- Pyridoxal [extracellular space] ⇌ Pyridoxal [cytosol_0]. Pyridoxal transport, no gene assigned. PROTEIN_ASSOCIATION:Unknown
- Niacin [extracellular space] ⇌ Niacin [cytosol_0]. Nicotinate transport Plasma membrane, no gene assigned. PROTEIN_ASSOCIATION:Unknown
- 1 2 Diacyl sn glycerol dioctadecanoyl [extracellular space] → 1 2 Diacyl sn glycerol dioctadecanoyl [cytosol_0]. 1 2 diacylglycerol transport via flipping periplasm to cytoplasm n C18 0, no gene assigned. PROTEIN_ASSOCIATION:Unknown
- ATP [cytosol_0] + H2O [cytosol_0] + Cu2 plus [cytosol_0] → H plus [cytosol_0] + ADP [cytosol_0] + Phosphate [cytosol_0] + Cu2 plus [extracellular space]. Copper transporting ATPase, no gene assigned. PROTEIN_ASSOCIATION:(5D01.fsa_assembly.RAST.CDS.3938 or 5D01.fsa_assembly.RAST.CDS.181 or 5D01.fsa_assembly.RAST.CDS.839 or 5D01.fsa_assembly.RAST.CDS.3898 or 5D01.fsa_assembly.RAST.CDS.4103 or 5D01.fsa_assembly.RAST.CDS.3867)
- ATP [cytosol_0] + H2O [cytosol_0] + Cu2 plus [extracellular space] → H plus [cytosol_0] + ADP [cytosol_0] + Phosphate [cytosol_0] + Cu2 plus [cytosol_0]. Copper transport via ABC system, no gene assigned. PROTEIN_ASSOCIATION:(5D01.fsa_assembly.RAST.CDS.3938 or 5D01.fsa_assembly.RAST.CDS.181 or 5D01.fsa_assembly.RAST.CDS.4103 or 5D01.fsa_assembly.RAST.CDS.3898 or 5D01.fsa_assembly.RAST.CDS.839 or 5D01.fsa_assembly.RAST.CDS.3867)
- ATP [cytosol_0] + H2O [cytosol_0] + Mg [extracellular space] → H plus [cytosol_0] + ADP [cytosol_0] + Phosphate [cytosol_0] + Mg [cytosol_0]. Mg2 plus importing ATPase, no gene assigned. PROTEIN_ASSOCIATION:Unknown
- Mg [cytosol_0] ⇌ Mg [extracellular space]. TRANS RXN 141ce, no gene assigned. PROTEIN_ASSOCIATION:5D01.fsa_assembly.RAST.CDS.3234
- ATP [cytosol_0] + H2O [cytosol_0] + D Ribose [extracellular space] → H plus [cytosol_0] + ADP [cytosol_0] + Phosphate [cytosol_0] + D Ribose [cytosol_0]. monosaccharide transporting ATPase, no gene assigned. PROTEIN_ASSOCIATION:5D01.fsa_assembly.RAST.CDS.4154
- ATP [cytosol_0] + H2O [cytosol_0] + D Ribose [cytosol_0] → H plus [cytosol_0] + ADP [cytosol_0] + Phosphate [cytosol_0] + D Ribose [extracellular space]. D ribose transport out via ABC system, no gene assigned. PROTEIN_ASSOCIATION:5D01.fsa_assembly.RAST.CDS.4154
- ATP [cytosol_0] + H2O [cytosol_0] + Cu2 plus [cytosol_0] → H plus [cytosol_0] + ADP [cytosol_0] + Phosphate [cytosol_0] + Cu2 plus [extracellular space]. Copper transporting ATPase, no gene assigned. PROTEIN_ASSOCIATION:(AS40.fsa_assembly.RAST.CDS.385 or AS40.fsa_assembly.RAST.CDS.762 or AS40.fsa_assembly.RAST.CDS.337)
- ATP [cytosol_0] + H2O [cytosol_0] + Cu2 plus [extracellular space] → H plus [cytosol_0] + ADP [cytosol_0] + Phosphate [cytosol_0] + Cu2 plus [cytosol_0]. Copper transport via ABC system, no gene assigned. PROTEIN_ASSOCIATION:(AS40.fsa_assembly.RAST.CDS.337 or AS40.fsa_assembly.RAST.CDS.385 or AS40.fsa_assembly.RAST.CDS.762)
- ATP [cytosol_0] + H2O [cytosol_0] + Mg [extracellular space] → H plus [cytosol_0] + ADP [cytosol_0] + Phosphate [cytosol_0] + Mg [cytosol_0]. Mg2 plus importing ATPase, no gene assigned. PROTEIN_ASSOCIATION:Unknown
- Mg [cytosol_0] ⇌ Mg [extracellular space]. TRANS RXN 141ce, no gene assigned. PROTEIN_ASSOCIATION:AS40.fsa_assembly.RAST.CDS.3718

Subsystem: Transport